One subsystem of 2702.478 (emmamglass/bacterialvaginosis_interactions), a genome-scale metabolic model of Gardnerella vaginalis: 10 reactions and 12 genes.
The model file names no subsystems; reactions are grouped by the subsystem or pathway that their identifiers have in BiGG, VMH, KEGG or MetaCyc, so a group may be only a fragment of its pathway.
Identifiers like gvh:HMPREF9231_0707 are KEGG genes, often of other species, which seem to stand in for this genome's matching genes.

1. Atp:Nicotinamide-Nucleotide Adenylyltransferase, Nucleus, EC 2.7.7.1, 2.7.7.18
   Nicotinamide ribonucleotide + ATP <-> NAD + PPi  (cytosol)
   Genes: gvh:HMPREF9231_0707 or mul:MUL_3692

2. Rxnbwi-19.X, EC 2.7.1.23
   ATP + NAD <-> NADP + ADP + H+  (cytosol)
   Genes: gvg:HMPREF0421_20594

3. Nicotinamide-D-ribonucleotide amidohydrolase, EC 3.5.1.42
   H2O + Nicotinamide ribonucleotide <-> NH3 + Nicotinate ribonucleotide  (cytosol)
   Genes: gvg:HMPREF0421_20869

4. Nicotinate Phosphoribosyltransferase, EC 2.4.2.11
   PPi + Nicotinate ribonucleotide <-> PRPP + Niacin  (cytosol)
   Genes: gvh:HMPREF9231_0401 or aaxa:NCTC10138_01451

5. Nicotinamidase, EC 3.5.1.19, 3.5.1.4
   H2O + Nicotinamide <-> NH3 + Niacin  (cytosol)
   Genes: tep:TepRe1_1603

6. Atp:Nicotinamide-Nucleotide Adenylyltransferase, Nucleus, EC 2.7.7.1, 2.7.7.18
   ATP + Nicotinate ribonucleotide -> Deamido-NAD + PPi  (cytosol)
   Genes: gvh:HMPREF9231_0707 or mul:MUL_3692

7. Nad(+) Synthase (Glutamine-Hydrolysing), EC 6.3.5.1
   H2O + ATP + L-Glutamine + Deamido-NAD -> NAD + PPi + AMP + L-Glutamate + 2 H+  (cytosol)
   Genes: gvh:HMPREF9231_0920

8. Nicotinate D-ribonucleotide phosphohydrolase, EC 3.1.3.5
   H2O + Nicotinate ribonucleotide -> Nicotinate D-ribonucleoside + Phosphate  (cytosol)
   Genes: bih:BIP78_1623

9. Nicotinamide ribonucleotide phosphohydrolase, EC 3.1.3.5
   H2O + Nicotinamide ribonucleotide <-> Phosphate + N-Ribosylnicotinamide  (cytosol)
   Genes: bih:BIP78_1623

10. N-ribosylnicotinamide ribohydrolase, EC 3.2.2.-, 3.2.2.1
   N-Ribosylnicotinamide + H2O -> Nicotinamide + beta-D-Ribofuranose + H+  (cytosol)
   Genes: gvh:HMPREF9231_1032 or gvh:HMPREF9231_0670 or gvg:HMPREF0421_21146

Subsystem: Nicotinate and nicotinamide metabolism